2_Group2_ENRICHMENT (AuReMe/MeneVal): N10-formyl-tetrahydrofolate biosynthesis
Organism: an organism or community that the file does not name
9 reactions and 13 genes.
The model file names no subsystems; reactions are grouped by the subsystem or pathway that their identifiers have in BiGG, VMH, KEGG or MetaCyc, so a group may be only a fragment of its pathway.

- NAD(P)+ + a 5-methyltetrahydrofolate <-> NAD(P)H + H+ + a 5,10-methylenetetrahydrofolate in the cytosol. 5,10-methylenetetrahydrofolate reductase, encoded by c4899.
- a tetrahydrofolate + glycine + NAD+ <-> ammonium + CO2 + a 5,10-methylenetetrahydrofolate + NADH in the cytosol. Glycine cleavage system H protein, encoded by (c3483) or (c3484) or (c3485).
- L-serine + a tetrahydrofolate <-> glycine + a 5,10-methylenetetrahydrofolate + H2O in the cytosol. Serine hydroxymethyltransferase, encoded by c3073.
- a 5,10-methylenetetrahydrofolate + NADP+ <-> a 5,10-methenyltetrahydrofolate + NADPH in the cytosol. 5,10-methylenetetrahydrofolate:NADP+ oxidoreductase, encoded by c0645.
- H2O + a 5,10-methenyltetrahydrofolate <-> H+ + an N10-formyltetrahydrofolate in the cytosol. 5,10-Methenyltetrahydrofolate 5-hydrolase(decyclizing), encoded by c0645.
- a 5,10-methylenetetrahydrofolate + dUMP -> a 7,8-dihydrofolate + dTMP in the cytosol. Thymidylate synthase, encoded by (c3422) or (c4795).
- NADPH + H+ + a 7,8-dihydrofolate -> NADP+ + a tetrahydrofolate in the cytosol. Dihydrofolate reductase, encoded by (c0058) or (c1998).
- ATP + a (6S)-5-formyltetrahydrofolate -> a 5,10-methenyltetrahydrofolate + ADP + phosphate in the cytosol. 5-Formyltetrahydrofolate cyclo-ligase (ADP-forming), encoded by c3493.
- a 5-methyltetrahydrofolate + L-homocysteine -> a tetrahydrofolate + L-methionine in the cytosol. 5-methyltetrahydrofolate--homocysteine methyltransferase, encoded by (c4976) or (c4750).

Genes: c4899, c3493, c0058, c1998, c3483, c3484, c3485, c3073, c4976, c4750, c0645, c3422, c4795